Generated by homology with MetaCyc database (JunGeng/Microbiota-D3): formaldehyde assimilation III (dihydroxyacetone cycle)
Organism: Enterococcus faecalis V583
6 reactions and 7 genes.

reaction | equation | compartment | EC | gene rule | PMID
fructose-bisphosphate aldolase;fructose-1,6-bisphosphate aldolase;D-fructose-1,6-bisphosphate D-glyceraldehyde-3-phosphate-lyase (glycerone-phosphate-forming);fructose bisphosphate aldolase;D-fructose 1,6-bisphosphate aldolase | beta-D-fructose 1,6-bisphosphate ⇌ glycerone phosphate + D-glyceraldehyde 3-phosphate | system | 4.1.2.13 | NP_814897.1 | -
triose phosphate isomerase;D-glyceraldehyde-3-phosphate aldose-ketose-isomerase;triosephosphate isomerase;triose-phosphate isomerase | D-glyceraldehyde 3-phosphate ⇌ glycerone phosphate | system | 5.3.1.1 | NP_815638.1 | -
glyceraldehyde-3-phosphate dehydrogenase;NAD-dependent glyceraldehyde-3-phosphate dehydrogenase;NAD+-dependent glyceraldehyde-3-phosphate dehydrogenase;glyceraldehyde 3-phosphate dehydrogenase | D-glyceraldehyde 3-phosphate + NAD+ + phosphate ⇌ 3-phospho-D-glyceroyl-phosphate + NADH + H+ | system | 1.2.1.12 | NP_815245.1 or NP_815640.1 | -
phosphoglycerate kinase;3-phosphoglycerate kinase | ATP + 3-phospho-D-glycerate ⇌ ADP + 3-phospho-D-glyceroyl-phosphate | system | 2.7.2.3 | NP_815639.1 | -
ribose-5-phosphate isomerase;ribose-5-phosphate isomerase A;ribose 5-phosphate isomerase | ribose-5-phosphate ⇌ D-ribulose 5-phosphate | system | 5.3.1.6 | NP_813996.1 | -
ribulose-phosphate 3-epimerase;ribulose phosphate 3-epimerase;pentose-5-phosphate 3-epimerase | D-ribulose 5-phosphate ⇌ D-xylulose 5-phosphate | system | 5.1.3.1 | NP_816728.1 | -